One subsystem of NT5003 (franciscozorrilla/melanie_screen_GEMs), a genome-scale metabolic model of an organism or community that the file does not name: 15 reactions and 16 genes.
The model file names no subsystems; reactions are grouped by the subsystem or pathway that their identifiers have in BiGG, VMH, KEGG or MetaCyc, so a group may be only a fragment of its pathway.

- S-Adenosyl-L-homocysteine + H2O ⇌ Adenosine + L-Homocysteine in the cytosol. Adenosylhomocysteinase (EC 3.3.1.1), encoded by NZ_CP069563_1_2895.
- 5-Methyltetrahydrofolate + L-Homocysteine → H+ + L-Methionine + 5,6,7,8-Tetrahydrofolate in the cytosol. Methionine synthase (EC 2.1.1.13), encoded by NZ_CP069563_1_2067 or NZ_CP069563_1_4060.
- ATP + H2O + L-Methionine → S-Adenosyl-L-methionine + Phosphate + Diphosphate in the cytosol. Methionine adenosyltransferase (EC 2.5.1.6), encoded by NZ_CP069563_1_2715.
- Hydrogen peroxide + L-Methionine → H2O + L-Methionine Sulfoxide in the cytosol. Methionine oxidation (spontaneous), spontaneous (no gene).
- L-Methionine Sulfoxide + Reduced thioredoxin → H2O + L-Methionine + Oxidized thioredoxin in the cytosol. L-methionine-S-oxide reductase (EC 1.8.4.14), encoded by NZ_CP069563_1_113 or NZ_CP069563_1_2193 or NZ_CP069563_1_3735 or NZ_CP069563_1_4084 or NZ_CP069563_1_4085 or NZ_CP069563_1_67.
- Hydrogen peroxide + L-Methionine → H2O + L-methionine-R-sulfoxide in the cytosol. Methionine oxidation 2 (spontaneous), spontaneous (no gene).
- L-methionine-R-sulfoxide + Reduced thioredoxin → H2O + L-Methionine + Oxidized thioredoxin in the cytosol. L-methionine-R-sulfoxide reductase (EC 1.8.4.14), encoded by NZ_CP069563_1_113 or NZ_CP069563_1_2193 or NZ_CP069563_1_3735 or NZ_CP069563_1_4084 or NZ_CP069563_1_4085 or NZ_CP069563_1_67.
- 5-Methyltetrahydrofolate + L-Homocysteine → L-Methionine + 5,6,7,8-Tetrahydrofolate in the cytosol. METS (EC 2.1.1.13), encoded by NZ_CP069563_1_4060.
- S-Adenosyl-L-homocysteine + H2O → Adenine + S-Ribosyl-L-homocysteine in the cytosol. S-adenosylhomocysteine nucleosidase (EC 3.2.2.9), encoded by NZ_CP069563_1_3663.
- Acetyl-CoA + L-Homoserine ⇌ CoA + O Acetyl L homoserine in the cytosol. Homoserine O trans acetylase (EC 2.3.1.31), encoded by NZ_CP069563_1_1639 or NZ_CP069563_1_2271.
- Hydrogen sulfide + O Acetyl L homoserine → Acetate + H+ + L-Homocysteine in the cytosol. O acetylhomoserine  thiol  lyase (EC 2.5.1.49), encoded by NZ_CP069563_1_1639 or NZ_CP069563_1_1932 or NZ_CP069563_1_3760.
- L-Homoserine + Succinyl-CoA → CoA + O-Succinyl-L-homoserine in the cytosol. Homoserine O-succinyltransferase (EC 2.3.1.46), encoded by NZ_CP069563_1_2271.
- L-Cysteine + O-Succinyl-L-homoserine → L-Cystathionine + H+ + Succinate in the cytosol. O-succinylhomoserine lyase (L-cysteine) (EC 2.5.1.48), encoded by NZ_CP069563_1_1639.
- L-Cystathionine + H2O → L-Homocysteine + Ammonium + Pyruvate in the cytosol. Cystathionine b-lyase (EC 4.4.1.8), encoded by NZ_CP069563_1_1933.
- Hydrogen sulfide + O-Succinyl-L-homoserine → H+ + L-Homocysteine + Succinate in the cytosol. O-succinylhomoserine lyase (H2S) (EC 2.5.1.48), encoded by NZ_CP069563_1_1639.

Genes: NZ_CP069563_1_2895, NZ_CP069563_1_3663, NZ_CP069563_1_1639, NZ_CP069563_1_1932, NZ_CP069563_1_3760, NZ_CP069563_1_1933, NZ_CP069563_1_2271, NZ_CP069563_1_2715, NZ_CP069563_1_2067, NZ_CP069563_1_4060, NZ_CP069563_1_113, NZ_CP069563_1_2193, NZ_CP069563_1_3735, NZ_CP069563_1_4084, NZ_CP069563_1_4085, NZ_CP069563_1_67

Subsystem: Methionine Metabolism